One subsystem of blankName (saracardoso/Metabolic_Models), a genome-scale metabolic model of Homo sapiens: 16 reactions and 9 genes.

reaction | equation | compartment | EC | gene rule | PMID
MAR01535 | H+ + lanosterol + NADPH => 24,25-dihydrolanosterol + NADP+ | cytosol | 1.3.1.72 | DHCR24 | -
MAR01536 | 24,25-dihydrolanosterol + H+ + NADPH + O2 => 4,4-dimethyl-14alpha-hydroxymethyl-5alpha-cholesta-8-en-3beta-ol + H2O + NADP+ | cytosol | 1.14.13.70 | CYP51A1 | -
MAR01538 | 4,4-dimethyl-14alpha-hydroxymethyl-5alpha-cholesta-8-en-3beta-ol + H+ + NADPH + O2 => 4,4-dimethyl-14alpha-formyl-5alpha-cholesta-8-en-3beta-ol + 2 H2O + NADP+ | cytosol | 1.14.13.70 | CYP51A1 | -
MAR01539 | 4,4-dimethyl-14alpha-formyl-5alpha-cholesta-8-en-3beta-ol + NADPH + O2 => 4,4-dimethyl-5alpha-cholesta-8,14-dien-3-beta-ol + formate + H2O + NADP+ | cytosol | 1.14.13.70 | CYP51A1 | -
MAR01540 | 4,4-dimethyl-5alpha-cholesta-8,14-dien-3-beta-ol + H+ + NADPH => 4,4-dimethyl-5alpha-cholesta-8-en-3-beta-ol + NADP+ | cytosol | 1.3.1.70 | LBR or TM7SF2 | 11111101
MAR01543 | 4,4-dimethyl-5alpha-cholesta-8-en-3-beta-ol + H+ + NADPH + O2 => 4alpha-hydroxymethyl-4beta-methyl-5alpha-cholesta-8-en-3beta-ol + H2O + NADP+ | cytosol | 1.14.13.72 | MSMO1 or FAXDC2 | -
MAR01544 | 4alpha-hydroxymethyl-4beta-methyl-5alpha-cholesta-8-en-3beta-ol + H+ + NADPH + O2 => 4alpha-formyl-4beta-methyl-5alpha-cholesta-8-en-3beta-ol + 2 H2O + NADP+ | cytosol | 1.14.13.72 | MSMO1 or FAXDC2 | -
MAR01545 | 4alpha-formyl-4beta-methyl-5alpha-cholesta-8-en-3beta-ol + H+ + NADPH + O2 => 4alpha-carboxy-4beta-methyl-5alpha-cholesta-8-en-3beta-ol + H2O + NADP+ | cytosol | 1.14.13.72 | MSMO1 or FAXDC2 | -
MAR01546 | 4alpha-carboxy-4beta-methyl-5alpha-cholesta-8-en-3beta-ol + NADP+ => 4alpha-methyl-5alpha-cholesta-8-en-3-one + CO2 + H+ + NADPH | cytosol | 1.1.1.170 | NSDHL | -
MAR01547 | 4alpha-methyl-5alpha-cholesta-8-en-3-one + H+ + NADPH => 4alpha-methyl-cholesta-8-enol + NADP+ | cytosol | 1.1.1.270 | HSD17B7 | -
MAR01548 | 4alpha-methyl-cholesta-8-enol + H+ + NADPH + O2 => 4alpha-hydroxymethyl-5alpha-cholesta-8-en-3beta-ol + H2O + NADP+ | cytosol | 1.14.13.72 | MSMO1 or FAXDC2 | -
MAR01549 | 4alpha-hydroxymethyl-5alpha-cholesta-8-en-3beta-ol + H+ + NADPH + O2 => 4alpha-formyl-5alpha-cholesta-8-en-3beta-ol + 2 H2O + NADP+ | cytosol | 1.14.13.72 | MSMO1 or FAXDC2 | -
MAR01550 | 4alpha-formyl-5alpha-cholesta-8-en-3beta-ol + H+ + NADPH + O2 => 4alpha-carboxy-5alpha-cholesta-8-en-3beta-ol + H2O + NADP+ | cytosol | 1.14.13.72 | MSMO1 or FAXDC2 | -
MAR01551 | 4alpha-carboxy-5alpha-cholesta-8-en-3beta-ol + NADP+ => 5alpha-cholesta-8-en-3-one + CO2 + H+ + NADPH | cytosol | 1.1.1.170 | NSDHL | -
MAR01552 | 5alpha-cholesta-8-en-3-one + H+ + NADPH => cholestenol + NADP+ | cytosol | 1.1.1.270 | HSD17B7 | -
MAR01553 | cholestenol => lathosterol | cytosol | 5.3.3.5 | EBP | 11111101, 12133002, 4475632, 5810070

Genes: DHCR24, CYP51A1, LBR, TM7SF2, MSMO1, FAXDC2, NSDHL, HSD17B7, EBP

Subsystem: Cholesterol biosynthesis 3 (Kandustch-Russell pathway)